A KEGG organism pathway
Organism: Myroides sp. ZB35 (Prokaryotes > Bacteria > Bacteroidota > Myroides)
Derived from the reference map by orthology, which does not show that the pathway is active here.
Only part of this genome's gene assignments is listed here.

Reaction sequence 1
(1) D-Fructose 6-phosphate <=> D-Mannose 6-phosphate. D-Mannose 6-phosphate <=> D-Fructose 6-phosphate (R00772, EC 5.3.1.8). Catalysed by mannose-6-phosphate isomerase: BK054_01485.
(2) D-Mannose 6-phosphate <=> D-Mannose 1-phosphate (R01818, EC 5.4.2.8). Catalysed by phosphomannomutase: BK054_17495.
(3) D-Mannose 1-phosphate <=> GDP-mannose. GTP + D-Mannose 1-phosphate <=> Diphosphate + GDP-mannose (R00885, EC 2.7.7.13). Catalysed by mannose-1-phosphate guanylyltransferase: BK054_02890.

Reaction sequence 2 (genes listed for only part of it)
(1) D-Fructose 6-phosphate => D-Glucosamine 6-phosphate. L-Glutamine + D-Fructose 6-phosphate <=> L-Glutamate + D-Glucosamine 6-phosphate (R00768, EC 2.6.1.16). Catalysed by glutamine---fructose-6-phosphate transaminase (isomerizing): BK054_06065.
(2) D-Glucosamine 6-phosphate <=> alpha-D-Glucosamine 1-phosphate. Reaction R02060.
(3) alpha-D-Glucosamine 1-phosphate => N-Acetyl-alpha-D-glucosamine 1-phosphate. Reaction R05332.
(4) N-Acetyl-alpha-D-glucosamine 1-phosphate => UDP-N-acetyl-alpha-D-glucosamine. Reaction R00416.
(5) UDP-N-acetyl-alpha-D-glucosamine => UDP-N-acetyl-3-(1-carboxyvinyl)-D-glucosamine. Phosphoenolpyruvate + UDP-N-acetyl-alpha-D-glucosamine <=> UDP-N-acetyl-3-(1-carboxyvinyl)-D-glucosamine + Orthophosphate (R00660, EC 2.5.1.7). Catalysed by UDP-N-acetylglucosamine 1-carboxyvinyltransferase: BK054_09700.
(6) UDP-N-acetyl-3-(1-carboxyvinyl)-D-glucosamine => UDP-N-acetylmuramate. UDP-N-acetylmuramate + NAD+ <=> UDP-N-acetyl-3-(1-carboxyvinyl)-D-glucosamine + NADH + H+ (R03191, EC 1.3.1.98). Catalysed by UDP-N-acetylmuramate dehydrogenase: BK054_01850. Alternatively: UDP-N-acetylmuramate + NADP+ <=> UDP-N-acetyl-3-(1-carboxyvinyl)-D-glucosamine + NADPH + H+ (R03192, EC 1.3.1.98). Catalysed by UDP-N-acetylmuramate dehydrogenase: BK054_01850.

Further reactions
  1,6-Anhydro-N-acetyl-beta-muramate => N-Acetylmuramic acid 6-phosphate. ATP + 1,6-Anhydro-N-acetyl-beta-muramate + H2O <=> ADP + N-Acetylmuramic acid 6-phosphate (R12755, EC 2.7.1.170). Catalysed by anhydro-N-acetylmuramic acid kinase: BK054_00630.
  alpha-D-Glucose 6-phosphate <=> D-Glucose 1-phosphate. D-Glucose 1-phosphate <=> alpha-D-Glucose 6-phosphate (R00959, EC 5.4.2.2). Catalysed by phosphoglucomutase: BK054_00795.
  UDP-glucose => UDP-glucuronate. UDP-glucose + H2O + 2 NAD+ <=> UDP-glucuronate + 2 NADH + 2 H+ (R00286, EC 1.1.1.22). Catalysed by UDPglucose 6-dehydrogenase: BK054_16095.
  UDP-glucose <=> UDP-alpha-D-galactose (R00291, EC 5.1.3.2). Catalysed by UDP-glucose 4-epimerase: BK054_12110, BK054_15525.
  D-Glucosamine 6-phosphate => D-Fructose 6-phosphate. D-Glucosamine 6-phosphate + H2O <=> D-Fructose 6-phosphate + Ammonia (R00765, EC 3.5.99.6). Catalysed by glucosamine-6-phosphate deaminase: BK054_15530.
  UDP-N-acetyl-alpha-D-glucosamine <=> UDP-N-acetyl-D-galactosamine (R00418, EC 5.1.3.7). Catalysed by UDP-N-acetylglucosamine/UDP-N-acetyl-alpha-D-glucosaminouronate 4-epimerase: BK054_15615.
  UDP-N-acetyl-alpha-D-glucosamine <=> UDP-N-acetyl-D-mannosamine (R00420, EC 5.1.3.14). Catalysed by UDP-N-acetylglucosamine 2-epimerase (non-hydrolysing): BK054_15625, BK054_16090.
  Chitobiose => N-Acetyl-D-glucosamine. Chitobiose + H2O <=> 2 N-Acetyl-D-glucosamine (R00022, EC 3.2.1.52). Catalysed by beta-N-acetylhexosaminidase: BK054_12255.
  N-Acetylmuramic acid 6-phosphate <=> N-Acetyl-D-glucosamine 6-phosphate. (R)-Lactate + N-Acetyl-D-glucosamine 6-phosphate <=> N-Acetylmuramic acid 6-phosphate + H2O (R08555, EC 4.2.1.126). Catalysed by N-acetylmuramic acid 6-phosphate etherase: BK054_17650.
  alpha-D-Glucose 6-phosphate <=> beta-D-Fructose 6-phosphate (R02740, EC 5.3.1.9). Catalysed by glucose-6-phosphate isomerase: BK054_06220.
  alpha-D-Glucose 6-phosphate <=> D-Fructose 6-phosphate (R13199, EC 5.3.1.9). Catalysed by glucose-6-phosphate isomerase: BK054_06220.
  D-Glucose 1-phosphate => dTDP-glucose. dTTP + D-Glucose 1-phosphate <=> Diphosphate + dTDP-glucose (R02328, EC 2.7.7.24). Catalysed by glucose-1-phosphate thymidylyltransferase: BK054_04905, BK054_16075.
  D-Fructose => D-Fructose 6-phosphate. ATP + D-Fructose <=> ADP + D-Fructose 6-phosphate (R00760, EC 2.7.1.4). Catalysed by fructokinase: BK054_06400.

Name of this pathway: Amino sugar and nucleotide sugar metabolism - Myroides sp. ZB35
KEGG pathway myz00520
Class: Metabolism > Glycan biosynthesis and metabolism

Modules complete in this genome
  GDP-Man biosynthesis, Fru-6P => GDP-Man (M01000)
